KEGGModel (opencobra/cobratoolbox), a genome-scale metabolic model of an organism or community that the file does not name: subsystems with one or two reactions (part 2 of 2)
The model file names no subsystems; reactions are grouped by the subsystem or pathway that their identifiers have in BiGG, VMH, KEGG or MetaCyc, so a group may be only a fragment of its pathway.

superpathway of seleno-compound metabolism
- O-Acetyl-L-serine + seln ⇌ ac + Selenocysteine in the cytosol. O3-Acetyl-L-serine acetate-lyase (adding hydrogen sulfide), no gene assigned.

kievitone detoxification
- Kievitone hydrate ⇌ H2O + Kievitone in the cytosol. Kievitone-hydrate hydro-lyase, no gene assigned.

echinatin biosynthesis
- O2 + H+ + NADPH + Liquiritigenin ⇌ H2O + NADP+ + Licodione in the cytosol. liquiritigenin,NADPH:oxygen oxidoreductase (licodione-forming), no gene assigned.
- amet + Licodione ⇌ S-Adenosyl-L-homocysteine + 2'-O-Methyllicodione in the cytosol. S-Adenosyl-L-methionine:licodione 2'-O-methyltransferase, no gene assigned.

vicianin bioactivation
- Mandelonitrile + Vicianose ⇌ H2O + (R)-Vicianin in the cytosol. rxn02604, no gene assigned.

heptadecane biosynthesis
- Octadecanal ⇌ Carbon monoxide + Heptadecane in the cytosol. Octadecanal alkane-lyase, no gene assigned.

stipitatate biosynthesis
- H2O + Stipitatonate ⇌ CO2 + Stipitatate in the cytosol. Stipitatonate carboxy-lyase (decyclizing), no gene assigned.

2-methylketone biosynthesis
- 3-Oxododecanoate ⇌ CO2 + 2-Undecanone in the cytosol. 3-Oxododecanoate carboxy-lyase, no gene assigned.

aminopropanol phosphate biosynthesis II
- CO2 + aact ⇌ L-2-Amino-3-oxobutanoate in the cytosol. L-2-amino-3-oxobutanoate decarboxylation (spontaneous), no gene assigned.

xanthommatin biosynthesis
- NAD+ + 5,12-Dihydroxanthommatin ⇌ H+ + NADH + Xanthommatin in the cytosol. 5,12-dihydroxanthommatin:NAD+ oxidoreductase, no gene assigned.

L-isoleucine degradation II
- 3mop ⇌ CO2 + 2-Methylbutanal in the cytosol. (3S)-3-Methyl-2-oxopentanoate carboxy-lyase, no gene assigned.

spermine and spermidine degradation I
- H2O + O2 + N1-Acetylspermine ⇌ h2o2 + spmd + 3-Acetamidopropanal in the cytosol. N1-Acetylspermidine:oxygen oxidoreductase (deaminating), no gene assigned.
- H2O + O2 + N1-Acetylspermidine ⇌ h2o2 + ptrc + 3-Acetamidopropanal in the cytosol. N1-acetylspermidine:oxygen oxidoreductase (3-acetamidopropanal-forming), no gene assigned.

6-methoxymellein biosynthesis
- amet + 6-Hydroxymellein ⇌ S-Adenosyl-L-homocysteine + 6-Methoxymellein in the cytosol. S-Adenosyl-L-methionine:6-hydroxymellein 6-O-methyltransferase, no gene assigned.
- Acetyl-CoA + 2 Malonyl CoA C24H33N7O19P3S ⇌ 2 CO2 + 3 CoA + Triacetate lactone in the cytosol. rxn04368, no gene assigned.

catechol degradation to beta-ketoadipate
- Muconolactone ⇌ cis,cis-Muconate in the cytosol. 2,5-Dihydro-5-oxofuran-2-acetate lyase (decyclizing), no gene assigned.
- Muconolactone ⇌ 3-oxoadipate-enol-lactone in the cytosol. 2-Oxo-2,5-dihydrofuran-5-acetate delta3-delat2-isomerase, no gene assigned.

2-hydroxybiphenyl degradation
- O2 + H+ + NADH + 2-Biphenylol ⇌ H2O + NAD+ + 3-Phenylcatechol in the cytosol. 2-hydroxybiphenyl,NADH:oxygen oxidoreductase (3-hydroxylating), no gene assigned.

poly(glycerol phosphate) wall teichoic acid biosynthesis
- CDPglycerol ⇌ CMP C9H12N3O8P in the cytosol. CDPglycerol:poly(glycerophosphate) glycerophosphotransferase, no gene assigned.

oleate beta-oxidation (isomerase-dependent, yeast)
- (3Z)-Dodecenoyl-CoA ⇌ Trans-Dodec-2-enoyl-CoA in the cytosol. 3-cis-Dodecenoyl-CoA delta3-cis-delta2-trans-isomerase, no gene assigned.

(+)-camphor degradation
- O2 + Reduced rubredoxin + 2,5-Diketocamphane ⇌ H2O + Oxidized rubredoxin + 5-Oxo-1,2-campholide in the cytosol. (+)-Camphor,reduced-rubredoxin:oxygen oxidoreductase, no gene assigned.

iso-bile acids biosynthesis I
- NAD+ + Lithocholate ⇌ H+ + NADH + 3-Oxo-5beta-cholanate in the cytosol. 3alpha-Hydroxy-5beta-cholanate:NAD+ oxidoreductase, no gene assigned.

4-hydroxymandelate degradation
- (S)-4-Hydroxymandelate ⇌ (R)-4-Hydroxymandelate in the cytosol. (S)-4-Hydroxymandelate racemase, no gene assigned.

N-3-oxalyl-L-2,3-diaminopropanoate biosynthesis
- Oxalyl-CoA + L-2,3-Diaminopropionate ⇌ CoA + N3-Oxalyl-L-2,3-diaminopropanoate in the cytosol. Oxalyl-CoA:L-2,3-diaminopropanoate N3-oxalyltransferase, no gene assigned.

homogalacturonan biosynthesis
- UDPgalacturonate ⇌ UDP C9H11N2O12P2 in the cytosol. UDP-D-galacturonate:1,4-alpha-poly-D-galacturonate, no gene assigned.

backdoor pathway of androgen biosynthesis
- NADP+ + 5alpha-Androstan-3beta,17beta-diol ⇌ H+ + NADPH + 5alpha-Dihydrotestosterone in the cytosol. 3beta-Hydroxysteroid:NADP+ oxidoreductase, no gene assigned.

3,5-dichlorocatechol degradation
- 3,5-Dichloro-2,5-dihydro-2-oxofuran-5-acetate ⇌ 2,4-Dichloro-cis,cis-muconate in the cytosol. 2,4-Dichloro-2,5-dihydro-5-oxofuran-2-acetate lyase (decyclizing), no gene assigned.

gossypetin metabolism
- amet + 3,3',4',5,7,8-Hexahydroxyflavone ⇌ S-Adenosyl-L-homocysteine + 3,3',4',5,7-Pentahydroxy-8-methoxyflavone in the cytosol. S-Adenosyl-L-methionine:3,3',4',5,7,8-hexahydroxyflavone, no gene assigned.

enterobacterial common antigen biosynthesis
- akg + dTDP-4-amino-4,6-dideoxy-D-galactose ⇌ glu-L + dTDP-4-oxo-6-deoxy-D-glucose in the cytosol. dTDP-4-amino-4,6-dideoxy-D-galactose:2-oxoglutarate aminotransferase, no gene assigned.
- UDP-N-acetyl-D-glucosamine + (2Z,6Z,10Z,14Z,18Z,22Z,26Z,30Z,34E,38E)-3,7,11,15,19,23,27,31,35,39,43-undecamethyltetratetraconta-2,6,10,14,18,22,26,30,34,38,42-undecaen-1-yl phosphate ⇌ UMP C9H11N2O9P + Undecaprenyl diphospho N-acetyl-glucosamine in the cytosol. UDP-N-acetylglucosamine:undecaprenylphosphate N-acetylglucosamine -1-phosphate transferase, no gene assigned.

superpathway of branched chain amino acid biosynthesis
- NADP+ + (R)-2,3-Dihydroxy-3-methylbutanoate ⇌ H+ + NADPH + (S)-2-Acetolactate in the cytosol. (R)-2,3-Dihydroxy-3-methylbutanoate:NADP+ oxidoreductase (isomerizing), no gene assigned.

superpathway of polymethylated quercetin/quercetagetin glucoside biosynthesis (Chrysosplenium)
- amet + 3',4',5,6-Tetrahydroxy-3,7-dimethoxyflavone ⇌ H+ + S-Adenosyl-L-homocysteine + 3',4',5-Trihydroxy-3,6,7-trimethoxyflavone in the cytosol. S-Adenosyl-L-methionine:3',4',5,6-tetrahydroxy-3,7-dimethoxyflavone, no gene assigned.

di-homo-gamma-linolenate metabolites biosynthesis
- NADP+ + Alprostadil ⇌ H+ + NADPH + (13E)-11alpha-Hydroxy-9,15-dioxoprost-13-enoate in the cytosol. (13E)-(15S)-11alpha,15-dihydroxy-9-oxoprost-13-enoate:NADP+, no gene assigned.

terminal O-glycans residues modification (via type 2 precursor disaccharide)
- CMP-N-acetylneuraminate + beta-D-Galactosyl-1,4-N-acetyl-D-glucosaminyl-glycoprotein ⇌ CMP C9H12N3O8P + alpha-N-Acetylneuraminyl-2,3-beta-D-galactosyl-1,4-N-acetyl-D- glucosaminyl-glycoprotein in the cytosol. CMP-N-acetylneuraminate:beta-D-galactosyl-1,4-N-acetyl-D-, no gene assigned.

papaverine biosynthesis
- amet + 6-O-Methylnorlaudanosoline ⇌ H+ + S-Adenosyl-L-homocysteine + Nororientaline in the cytosol. S-Adenosyl-L-methionine:6-O-methylnorlaudanosoline, no gene assigned.

pterocarpan phytoalexins modification (maackiain, medicarpin, pisatin, phaseollin)
- Phaseollidin hydrate ⇌ H2O + Phaseollidin in the cytosol. Phaseollidin-hydrate hydro-lyase, no gene assigned.

lactose degradation II
- H2O + 3-Ketolactose ⇌ beta-D-Glucose + 3-Keto-beta-D-galactose in the cytosol. 3-Ketolactose galactohydrolase, no gene assigned.
- H2O + 3-Ketolactose ⇌ beta-D-Glucose + 3-Keto-beta-D-galactose in the cytosol. 3-Ketolactose galactohydrolase, no gene assigned.

polymethylated kaempferol biosynthesis
- amet + 3,4',5,7-Tetrahydroxyflavone ⇌ S-Adenosyl-L-homocysteine + 3-Methoxyapigenin in the cytosol. S-Adenosyl-L-methionine:3,5,7,3',4'-pentahydroxyfavone, no gene assigned.

galactitol degradation
- NAD+ + Galactitol 1-phosphate ⇌ H+ + NADH + L-Tagatose 6-phosphate in the cytosol. galactitol-1-phosphate:NAD+ oxidoreductase, no gene assigned.

2,4,6-trichlorophenol degradation
- O2 + 6-Chlorohydroxyquinol ⇌ 2-Chloromaleylacetate in the cytosol. 6-Chlorobenzene-1,2,4-triol:oxygen 7S,8S-oxidoreductase, no gene assigned.

(S)-reticuline biosynthesis I
- amet + Norcoclaurine ⇌ S-Adenosyl-L-homocysteine + Coclaurine in the cytosol. S-Adenosyl-L-methionine:(RS)-norcoclaurine 6-O-methyltransferase, no gene assigned.

Cofactor biosynthesis: Vitamin B12
- S-Adenosyl-L-homocysteine + ac + Precorrin 6A ⇌ H2O + amet + Precorrin 5 in the cytosol. Precorrin 5 <=> Precorrin 6X (EC 2.1.1.152), no gene assigned.

3-methylquinoline degradation
- NAD+ + 5,6-Dihydroxy-3-methyl-2-oxo-1,2,5,6-tetrahydroquinoline ⇌ H+ + NADH + 5,6-Dihydroxy-3-methyl-2-oxo-1,2-dihydroquinoline in the cytosol. 5,6-dihydroxy-3-methyl-2-oxo-1,2-dihydroquinoline:NAD+, no gene assigned.

glucosylglycerol biosynthesis
- Glycerol 3-phosphate + ADPglucose C16H23N5O15P2 ⇌ ADP C10H12N5O10P2 + 2-(beta-D-Glucosyl)-sn-glycerol 3-phosphate in the cytosol. ADP-glucose:sn-glycerol-3-phosphate 2-b-D-glucosyltransferase, no gene assigned.
- H2O + 2-(beta-D-Glucosyl)-sn-glycerol 3-phosphate ⇌ Phosphate + 2-(beta-D-Glucosyl)-sn-glycerol in the cytosol. 2-(beta-D-glucosyl)-sn-glycerol-3-phosphate phosphohydrolase, no gene assigned.

lupulone and humulone biosynthesis
- 3 Malonyl CoA C24H33N7O19P3S + Isovaleryl-CoA ⇌ 3 CO2 + 4 CoA + 3-Methyl-1-(2,4,6-trihydroxyphenyl)butan-1-one in the cytosol. Isovaleryl-CoA:malonyl-CoA acyltransferase, no gene assigned.

N-methyl-Δ1-pyrrolinium cation biosynthesis
- H2O + O2 + N-Methylputrescine ⇌ NH3 + h2o2 + 4-Methylaminobutanal in the cytosol. rxn03639, no gene assigned.
- 4-Methylaminobutanal ⇌ H2O + 1-Methylpyrrolinium in the cytosol. rxn03640, no gene assigned.

conversion of succinate to propanoate
- Methylmalonyl-CoA ⇌ CO2 + Propanoyl-CoA in the cytosol. Methylmalonyl-CoA carboxy-lyase, no gene assigned.

4-chlorocatechol degradation
- 3-Chloro-cis,cis-muconate ⇌ Cl- + 4-Carboxymethylenebut-2-en-4-olide in the cytosol. rxn06910, no gene assigned.

rubber biosynthesis
- frdp + ipdp ⇌ Diphosphate + Trans,trans,cis-Geranylgeranyl diphosphate in the cytosol. Farnesyl diphosphate:Isopentenyl diphosphate farnesyl transferase, no gene assigned.

poly(ribitol phosphate) wall teichoic acid biosynthesis I (B. subtilis)
- UDP-N-acetyl-D-mannosamine + Undecaprenyl diphospho N-acetyl-glucosamine ⇌ UDP C9H11N2O12P2 + N-Acetyl-beta-D-mannosaminyl-1,4-N-acetyl-D- glucosaminyldiphosphoundecaprenol in the cytosol. UDP-N-acetyl-D-mannosamine:N-acetyl-beta-D-, no gene assigned.

acetyl-CoA fermentation to butanoate II
- NADP+ + 3-Hydroxybutanoyl-CoA ⇌ H+ + NADPH + Acetoacetyl-CoA in the cytosol. (S)-3-Hydroxybutanoyl-CoA:NADP+ oxidoreductase, no gene assigned.

anaerobic aromatic compound degradation (Thauera aromatica)
- H2O + 6-Oxo-2-hydroxycyclohexane-1-carboxyl-CoA ⇌ 3-Hydroxypimelyl-CoA in the cytosol. rxn03872, no gene assigned.

unsaturated, even numbered fatty acid beta-oxidation
- H2O + Crotonoyl-CoA ⇌ 3-Hydroxybutanoyl-CoA in the cytosol. rxn03874, no gene assigned.

L-leucine degradation III
- NAD+ + Isoamyl alcohol ⇌ H+ + NADH + 3-Methylbutanal in the cytosol. 3-Methylbutanol:NAD(P) oxidoreductase, no gene assigned.

chlorate reduction
- O2 + cl ⇌ Chlorite in the cytosol. chloride:oxygen oxidoreductase, no gene assigned.

acetone degradation II (to acetoacetate)
- 2 H2O + ATP C10H12N5O13P3 + CO2 + Acetone ⇌ 2 Phosphate + AMP C10H12N5O7P + acac in the cytosol. acetone:carbon-dioxide ligase (AMP-forming), no gene assigned.

arsenate detoxification I (glutaredoxin)
- amet + aso3 ⇌ S-Adenosyl-L-homocysteine + Methylarsonate in the cytosol. S-adenosyl-L-methionine:arsenite As-methyltransferase, no gene assigned.
- amet + Methylarsonite ⇌ S-Adenosyl-L-homocysteine + Cacodylate in the cytosol. S-adenosyl-L-methionine:methylarsonite As-methyltransferase, no gene assigned.

staurosporine biosynthesis
- amet + 3'-Demethylstaurosporine ⇌ S-Adenosyl-L-homocysteine + Staurosporine in the cytosol. S-adenosyl-L-methionine:3'-demethylstaurosporine O-methyltransferase, no gene assigned.

ergosterol biosynthesis II
- amet + Cycloartenol ⇌ S-Adenosyl-L-homocysteine + (24R)-24-Methylcycloarta-25-en-3-beta-ol in the cytosol. S-adenosyl-L-methionine:cycloartenol 24-C-methyltransferase, no gene assigned.

thiocyanate degradation II
- 2 H2O + Thiocyanate ⇌ NH3 + Hydroxide ion HO + Carbonyl sulfide in the cytosol. thiocyanate aminohydrolase, no gene assigned.

glycolysis V (Pyrococcus)
- ADP C10H12N5O10P2 + D-Glucose ⇌ AMP C10H12N5O7P + g6p in the cytosol. ADP:D-glucose 6-phosphotransferase, no gene assigned.

trehalose degradation III
- Phosphate + Trehalose 6-phosphate ⇌ g6p + beta-D-Glucose 1-phosphate in the cytosol. trehalose 6-phosphate:phosphate b-D-glucosyltransferase, no gene assigned.

indican biosynthesis
- udpg + Indoxyl ⇌ UDP C9H11N2O12P2 + Indican in the cytosol. rxn04131, no gene assigned.

digitoxigenin biosynthesis
- NADP+ + 3beta-Hydroxy-5beta-pregnane-20-one ⇌ H+ + NADPH + 5beta-Pregnane-3,20-dione in the cytosol. 3beta-hydroxy-5beta-steroid:NADP+ 3-oxidoreductase, no gene assigned.

superpathway of ergosterol biosynthesis I
- H+ + NADPH + 2 frdp ⇌ 2 Diphosphate + NADP+ + sql in the cytosol. Squalene synthase, no gene assigned.

quercetin glycoside biosynthesis (Arabidopsis)
- udpg + Quercetin ⇌ UDP C9H11N2O12P2 + Quercetin 7-O-glucoside in the cytosol. UDP-glucose:flavonol 7-O-beta-D-glucosyltransferase, no gene assigned.

apigenin glycosides biosynthesis
- Malonyl CoA C24H33N7O19P3S + Cosmetin ⇌ CoA + Apigenin 7-(6''-malonylglucoside) in the cytosol. malonyl-CoA:flavone-7-O-beta-D-glucoside 6''-O-malonyltransferase, no gene assigned.

superpathway of purine nucleotides de novo biosynthesis II
- ATP C10H12N5O13P3 + for + gar ⇌ Phosphate + ADP C10H12N5O10P2 + fgam in the cytosol. glycinamide ribonucleotide transformylase, no gene assigned.

colanic acid building blocks biosynthesis
- GDP-4-dehydro-6-deoxy-D-mannose ⇌ GDP-4-keto-6-L-deoxygalactose in the cytosol. rxn04865, no gene assigned.

mannitol degradation II
- NAD+ + mnl ⇌ H+ + NADH + man in the cytosol. mannitol:NAD+ 1-oxidoreductase, no gene assigned.

cardenolide biosynthesis
- NADP+ + 3beta-Hydroxy-5alpha-pregnane-20-one ⇌ H+ + NADPH + 5alpha-Pregnane-3,20-dione in the cytosol. 3beta-hydroxy-5alpha-steroid:NADP+ 3-oxidoreductase, no gene assigned.

formaldehyde oxidation II (glutathione-dependent)
- NADP+ + Hydroxymethylglutathione ⇌ H+ + NADPH + S-Formylglutathione in the cytosol. S-(hydroxymethyl)glutathione:NADP+ oxidoreductase, no gene assigned.

fluoroacetate and fluorothreonine biosynthesis
- H2O + NAD+ + Fluoroacetaldehyde ⇌ H+ + NADH + HFA in the cytosol. fluoroacetaldehyde:NAD+ oxidoreductase, no gene assigned.
- L-Threonine + Fluoroacetaldehyde ⇌ Acetaldehyde + 4-Fluoro-L-threonine in the cytosol. fluoroacetaldehyde:L-threonine aldehydetransferase, no gene assigned.

hydrogen oxidation III (anaerobic, NADP)
- h2 + NADP+ ⇌ H+ + NADPH in the cytosol. hydrogen:NADP+ oxidoreductase, no gene assigned.

aurone biosynthesis
- O2 + 2 Eriodictyol chalcone ⇌ 2 H2O + 2 Aureusidin in the cytosol. 2',3,4,4',6'-pentahydroxychalcone:oxygen oxidoreductase, no gene assigned.

adenosylcobalamin biosynthesis II (aerobic)
- amet + Uroporphyrinogen III ⇌ S-Adenosyl-L-homocysteine + Precorrin 1 in the cytosol. S-adenosyl-L-methionine:uroporphyrinogen-III C-methyltransferase, no gene assigned.
- amet + Precorrin 1 ⇌ S-Adenosyl-L-homocysteine + dscl in the cytosol. S-adenosyl-L-methionine:precorrin-1 C-methyltransferase, no gene assigned.

isoflavonoid biosynthesis I
- amet + Isoliquiritigenin ⇌ S-Adenosyl-L-homocysteine + 2'-O-Methylisoliquiritigenin in the cytosol. S-adenosyl-L-methionine:isoliquiritigenin 2'-O-methyltransferase, no gene assigned.

glycine betaine biosynthesis IV (from glycine)
- amet + Sarcosine C3H7NO2 ⇌ S-Adenosyl-L-homocysteine + N,N-Dimethylglycine in the cytosol. S-adenosyl-L-methionine:sarcosine N-methyltransferase, no gene assigned.
- amet + N,N-Dimethylglycine ⇌ S-Adenosyl-L-homocysteine + glyb in the cytosol. S-adenosyl-L-methionine:N,N-dimethylglycine N-methyltransferase, no gene assigned.

superpathway of mycolate biosynthesis
- 2 alpha,alpha'-Trehalose 6-mycolate ⇌ tre + alpha,alpha'-Trehalose 6,6'-bismycolate in the cytosol. alpha,alpha'-trehalose-6-mycolate:alpha,alpha'-trehalose-6-mycolate, no gene assigned.

lovastatin biosynthesis
- 11 H+ + amet + 11 NADPH + Acetyl-CoA + 8 Malonyl CoA C24H33N7O19P3S ⇌ 6 H2O + 8 CO2 + 9 CoA + 11 NADP+ + S-Adenosyl-L-homocysteine + Dihydromonacolin L in the cytosol. acyl-CoA:malonyl-CoA C-acyltransferase (decarboxylating, oxoacyl-, no gene assigned.

kojibiose degradation
- Phosphate + 2-alpha-D-Glucosyl-D-glucose ⇌ D-Glucose + beta-D-Glucose 1-phosphate in the cytosol. 2-alpha-D-glucosyl-D-glucose:phosphate beta-D-glucosyltransferase, no gene assigned.

trehalose degradation V
- Phosphate + tre ⇌ g1p + ALPHA-D-GLUCOSE in the cytosol. alpha,alpha-trehalose:phosphate alpha-D-glucosyltransferase, no gene assigned.

1D-myo-inositol hexakisphosphate biosynthesis III (Spirodela polyrrhiza)
- ATP C10H12N5O13P3 + Myo-Inositol ⇌ ADP C10H12N5O10P2 + Inositol 3-phosphate in the cytosol. ATP:myo-inositol 1-phosphotransferase, no gene assigned.

oxalate degradation II
- oxa + Formyl-CoA(4-) ⇌ for + Oxalyl-CoA in the cytosol. formyl-CoA:oxalate CoA-transferase, no gene assigned.

cyanurate degradation
- H2O + Cyanuric acid ⇌ CO2 + Biuret in the cytosol. cyanuric acid amidohydrolase, no gene assigned.

dibenzothiophene desulfurization
- H2O + 2'-Hydroxybiphenyl-2-sulfinate ⇌ so3 + 2-Biphenylol in the cytosol. 2'-hydroxybiphenyl-2-sulfinate sulfohydrolase, no gene assigned.

L-tyrosine degradation IV (to 4-methylphenol)
- H+ + 4-Hydroxyphenylacetate ⇌ CO2 + P-Cresol in the cytosol. 4-hydroxyphenylacetate carboxy-lyase, no gene assigned.

bile acid 7alpha-dehydroxylation
- 7alpha,12alpha-Dihydroxy-3-oxochol-4-enoate ⇌ H2O + 12alpha-Hydroxy-3-oxochola-4,6-dienoate in the cytosol. 7alpha,12alpha-dihydroxy-3-oxochol-4-enoate hydro-lyase, no gene assigned.

pyrroloquinoline quinone biosynthesis
- 3 O2 + 6-(2-Amino-2-carboxyethyl)-7,8-dioxo-1,2,3,4,7,8-hexahydroquinoline- 2,4-dicarboxylate ⇌ 2 H2O + 2 h2o2 + Pyrroloquinoline-quinone in the cytosol. 6-(2-Amino-2-carboxyethyl)-7,8-dioxo-7,8-dihydroquinoline-2,4-, no gene assigned.

tetrahydropteridine recycling
- NAD+ + 5,6,7,8-tetrahydropteridine ⇌ H+ + NADH + 6,7-Dihydropteridine in the cytosol. 5,6,7,8-tetrahydropteridine:NADH+ oxidoreductase, no gene assigned.
- NADP+ + 5,6,7,8-tetrahydropteridine ⇌ H+ + NADPH + 6,7-Dihydropteridine in the cytosol. 5,6,7,8-tetrahydropteridine:NADPH+ oxidoreductase, no gene assigned.

superpathway of L-arginine and L-ornithine degradation
- 4-Aminobutanal ⇌ H2O + 1-Pyrroline in the cytosol. rxn05118, no gene assigned.

ophiobolin F biosynthesis
- ipdp + Geranylgeranyl diphosphate ⇌ Diphosphate + pendp in the cytosol. GGTT, no gene assigned.

hypusine biosynthesis
- NAD+ + spmd ⇌ H+ + NADH + Dehydrospermidine in the cytosol. rxn07308, no gene assigned.

UREA CYCLE
- 2 ATP C10H12N5O13P3 + NH3 + hco3 ⇌ Phosphate + 2 ADP C10H12N5O10P2 + cbp in the cytosol. rxn07456, no gene assigned.

vancomycin resistance I
- H2O + D-Alanyl-D-alanine ⇌ 2 D-Alanine in the cytosol. D-Ala-D-Ala dipeptidase, no gene assigned.

polymyxin resistance
- H2O + Undecaprenyl phosphate alpha-L-Ara4FN ⇌ for + Undecaprenyl phosphate alpha-L-Ara4N in the cytosol. rxn07477, no gene assigned.

fructoselysine and psicoselysine degradation
- ATP C10H12N5O13P3 + Fructoselysine ⇌ ADP C10H12N5O10P2 + Fructoselysine Phosphate in the cytosol. rxn11510, no gene assigned.
- H2O + Fructoselysine Phosphate ⇌ g6p + Lysine in the cytosol. rxn11511, no gene assigned.

1,5-anhydrofructose degradation
- NADP+ + 1,5-Anhydro-D-mannitol ⇌ H+ + NADPH + 1,5-Anhydro-D-fructose in the cytosol. 1,5-anhydro-D-mannitol:NADP+ oxidoreductase, no gene assigned.

L-glutamate degradation V (via hydroxyglutarate)
- NAD+ + 2-Hydroxyglutarate ⇌ H+ + akg + NADH in the cytosol. (S)-alpha-hydroxyglutarate dehydrogenase, no gene assigned.

erythro-tetrahydrobiopterin biosynthesis I
- 2 NADP+ + Tetrahydrobiopterin ⇌ 2 H+ + 2 NADPH + 6-Pyruvoyl-5,6,7,8-tetrahydropterin in the cytosol. rxn11742, no gene assigned.

ribose phosphorylation
- Ribose ⇌ beta-D-Ribofuranose in the cytosol. ribose pyranase, no gene assigned.

beta-carboline biosynthesis
- Harmaline ⇌ Harmine in the cytosol. rxn12129, no gene assigned.

camptothecin biosynthesis
- Pumiloside ⇌ Deoxypumiloside in the cytosol. rxn12133, no gene assigned.

gamma-coniciene and coniine biosynthesis
- H+ + NADPH + gamma-Coniceine ⇌ NADP+ + Coniine in the cytosol. rxn12153, no gene assigned.

lipoxin biosynthesis
- O2 + Arachidonate ⇌ H2O + LTA4 in the cytosol. Arachidonate 5-lipoxygenase, no gene assigned.

superpathway of cytosolic glycolysis (plants), pyruvate dehydrogenase and TCA cycle
- akg + NAD+ + CoA ⇌ CO2 + H+ + NADH + Succinyl-CoA in the cytosol. 2-Oxogluterate dehydrogenase, no gene assigned.

D-threitol degradation
- NADP+ + D-Threitol ⇌ H+ + NADPH + D-Erythrulose in the cytosol. D-threitol:NADP+ oxidoreductase, no gene assigned.

lychnose and isolychnose biosynthesis
- 2 Melitose ⇌ sucr + 3F-alpha-D-Galactosylraffinose in the cytosol. raffinose:raffinose 3F-alpha-D-galactosyltransferase, no gene assigned.

L-cysteine biosynthesis III (from L-homocysteine)
- (2R)-2-azaniumyl-4-{[(2R)-2-azaniumyl-2-carboxylatoethyl]sulfanyl}butanoate ⇌ L-Cysteine + 2-Aminobut-2-enoate in the cytosol. L-cystathionine cysteine-lyase, no gene assigned.

L-methionine degradation II
- L-Methionine ⇌ ch4s + 2-Aminobut-2-enoate in the cytosol. L-methionine methanethiol-lyase, no gene assigned.

sulfur oxidation II (Fe+3-dependent)
- Reduced glutathione + S ⇌ S-Sulfanylglutathione in the cytosol. R08677, no gene assigned.

sulfide oxidation III (persulfide dioxygenase)
- H2O + O2 + S-Sulfanylglutathione ⇌ Reduced glutathione + so3 in the cytosol. S-sulfanylglutathione:oxygen oxidoreductase, no gene assigned.

alliin metabolism
- H2O + 2-Aminoacrylate ⇌ NH3 + pyr in the cytosol. 2-Aminoacrylate aminohydrolase, no gene assigned.

Neomycin, kanamycin and gentamicin biosynthesis
- NAD+ + 2-Deoxy-scyllo-inosamine ⇌ H+ + NADH + 2-Deoxy-3-keto-scyllo-inosamine in the cytosol. 2-deoxy-scyllo-inosamine dehydrogenase, no gene assigned.
- amet + 2-Deoxy-scyllo-inosamine ⇌ L-Methionine + dad-5 + 2-Deoxy-3-keto-scyllo-inosamine in the cytosol. 2-deoxy-scyllo-inosamine dehydrogenase (SAM-dependent), no gene assigned.

flaviolin dimer and mompain biosynthesis
- O2 + H+ + NADPH + 2 Flaviolin ⇌ 2 H2O + NADP+ + 3,3'-Biflaviolin in the cytosol. flaviolin,NADPH:oxygen oxidoreductase, no gene assigned.
- O2 + H+ + NADPH + 2 Flaviolin ⇌ 2 H2O + NADP+ + 3,8'-Biflaviolin in the cytosol. flaviolin,NADPH:oxygen oxidoreductase, no gene assigned.

mannosylfructose biosynthesis
- f6p + GDP-D-mannose ⇌ GDP C10H12N5O11P2 + Mannosylfructose 6-phosphate in the cytosol. GDP-mannose: D-fructose-6-phosphate 2-alpha-D-mannosyltransferase, no gene assigned.
- H2O + Mannosylfructose 6-phosphate ⇌ Phosphate + Mannosylfructose in the cytosol. beta-D-fructofuranosyl-alpha-D-mannopyranoside-6F-phosphatephosphohydrolase, no gene assigned.

pyrethrin I biosynthesis
- 2 dmpp ⇌ Diphosphate + Chrysanthemyl diphosphate in the cytosol. dimethylallyl-diphosphate:dimethylallyl-diphosphatedimethylallyltransferase (chrysanthemyl-diphosphate-forming), no gene assigned.

phenazine-1-carboxylate biosynthesis
- glu-L + 2-amino-2-deoxyisochorismic acid ⇌ L-Glutamine + chor in the cytosol. phenazine-1-carboxylic acid synthesis, step 1, no gene assigned.

superpathway of glandular trichomes produced diterpenoids (tobacco)
- 2 H2O + Geranylgeranyl diphosphate ⇌ Diphosphate + Sclareol in the cytosol. geranylgeranyl-diphosphate diphosphohydrolase (sclareol-forming), no gene assigned.

formaldehyde assimilation I (serine pathway)
- fald + thf ⇌ 5,10-Methylenetetrahydrofolate in the cytosol. formaldehyde thf binding, no gene assigned.

coenzyme B/coenzyme M regeneration I (methanophenazine-dependent)
- h2 + Methanophenazine ⇌ Dihydromethanophenazine in the cytosol. Methanosarcina-phenazine hydrogenase, no gene assigned.

methanol oxidation to carbon dioxide
- NAD+ + (1S,2R,3R,4S,5S,6R)-2,3,4,5,6-pentahydroxycyclohexyl 2-{[N-acetyl-S-(hydroxymethyl)-L-cysteinyl]amino}-2-deoxy-alpha-D-glucopyranoside ⇌ H+ + NADH + S-Formylmycothiol in the cytosol. NAD/factor-dependent formaldehyde dehydrogenase, no gene assigned.

ethylene biosynthesis II (microbes)
- O2 + akg + arg-L ⇌ CO2 + succ + (2S,3S)-3-Hydroxyarginine in the cytosol. L-arginine,2-oxoglutarate:oxygen oxidoreductase ((3S)-hydroxylating), no gene assigned.